One subsystem of P2_D4 (Mvgnu/glyclact), a genome-scale metabolic model of an organism or community that the file does not name: 3 reactions and 2 genes.
The model file names no subsystems; reactions are grouped by the subsystem or pathway that their identifiers have in BiGG, VMH, KEGG or MetaCyc, so a group may be only a fragment of its pathway.

1. D Galactosamine transport via PEPPyr  periplasm
   D Galactosamine C6H13NO5 [periplasm] + Phosphoenolpyruvate [cytosol] → D Galactosamine 6 phosphate C6H14NO8P [cytosol] + Pyruvate [cytosol]
   Genes: EOLJMFIJ_00146

2. N Acetyl D Galactosamine 6 phosphate isomerase, EC 5.3.1.-
   D Galactosamine 6 phosphate C6H14NO8P + H2O → Ammonium + D-Tagatose 6-phosphate  (cytosol)

3. Raffinose hydrolase, EC 3.2.1.26
   H2O + Raffinose → D-Fructose + Melibiose  (periplasm)
   Genes: EOLJMFIJ_03657

Genes: EOLJMFIJ_00146, EOLJMFIJ_03657

Subsystem: Alternate Carbon source